One subsystem of Path2Models BMID000000142659, a genome-scale metabolic model of Escherichia coli O83:H1 (strain NRG 857C / AIEC): 33 reactions and 46 genes.
The model assigns no subsystems; reactions are grouped by the KEGG pathway of their KEGG reaction, so a group may be only a fragment of its pathway. Arrows are two-way because the pipeline did not curate directions.

- beta-D-fructofuranose 6-phosphate(2-) <-> alpha-D-glucose 6-phosphate(2-) in the intracellular. alpha-D-Glucose 6-phosphate ketol-isomerase (EC 5.3.1.9), encoded by NRG857_20110 or MetaCyc_GI9V_4097_MONOMER. KEGG R02740.
- alpha-D-glucose 6-phosphate(2-) <-> alpha-D-glucose 1-phosphate(2-) in the intracellular. alpha-D-Glucose 1-phosphate 1,6-phosphomutase (EC 5.4.2.10, 5.4.2.2, 5.4.2.5, 5.4.2.6, 5.4.2.8), encoded by NRG857_03110 or MetaCyc_GI9V_638_MONOMER. KEGG R00959.
- H(+) + diphosphate(3-) + UDP-D-glucose(2-) <-> H(+) + UTP (3-) + alpha-D-glucose 1-phosphate(2-) in the intracellular. UTP:alpha-D-glucose-1-phosphate uridylyltransferase (EC 2.7.7.9), encoded by NRG857_06350 or NRG857_10385 or MetaCyc_GI9V_1294_MONOMER or MetaCyc_GI9V_2099_MONOMER. KEGG R00289.
- H2O + UDP-D-glucose(2-) <-> 2 H(+) + UMP(2-) + alpha-D-glucose 1-phosphate(2-) in the intracellular. UDP-glucose glucophosphohydrolase (EC 3.6.1.45, 3.6.1.8, 3.6.1.9), encoded by NRG857_13615. KEGG R00287.
- H(+) + ATP + alpha-D-glucose 1-phosphate(2-) <-> diphosphate(3-) + ADP-D-glucose in the intracellular. ATP:alpha-D-glucose-1-phosphate adenylyltransferase (EC 2.7.7.27), encoded by NRG857_17020 or MetaCyc_GI9V_3451_MONOMER. KEGG R00948.
- linear maltodextrin + ADP <-> ADP-D-glucose + linear maltodextrin in the intracellular. ADP-glucose:1,4-alpha-D-glucan 4-alpha-D-glucosyltransferase (EC 2.4.1.21), encoded by NRG857_17015. KEGG R02421, R06049.
- linear maltodextrin <-> starch in the intracellular. 1,4-alpha-D-Glucan:1,4-alpha-D-glucan 6-alpha-D-(1,4-alpha-D-glucano)-transferase (EC 2.4.1.18), encoded by NRG857_17030. KEGG R02110, R06186.
- starch <-> starch + H2O in the intracellular. 1,4-alpha-D-Glucan glucanohydrolase (EC 3.2.1.1), encoded by NRG857_09625 or NRG857_17780. KEGG R02108, R06209.
- linear maltodextrin + alpha-D-glucose 1-phosphate(2-) <-> starch + phosphate in the intracellular. 1,4-alpha-D-Glucan:orthophosphate alpha-D-glucosyltransferase (EC 2.4.1.1), encoded by NRG857_16915 or NRG857_17010. KEGG R02111, R06185.
- alpha,alpha-trehalose <-> starch in the intracellular. R09995, encoded by NRG857_17025. KEGG R09995.
- maltose <-> D-glucopyranose + linear maltodextrin in the intracellular. 1,4-alpha-D-Glucan:1,4-alpha-D-glucan 4-alpha-D-glycosyltransferase (EC 2.4.1.25), encoded by NRG857_16910 or NRG857_01890. KEGG R05196, R06069.
- alpha,alpha-trehalose + H2O <-> 2 D-glucopyranose in the intracellular. alpha,alpha-trehalose glucohydrolase (EC 3.2.1.28), encoded by NRG857_06135 or NRG857_17485. KEGG R00010, R06103.
- H2O + alpha,alpha-trehalose 6-phosphate(2-) <-> D-glucopyranose + beta-D-glucose 6-phosphate(2-) in the intracellular. alpha,alpha-Trehalose-6-phosphate phosphoglucohydrolase (EC 3.2.1.122, 3.2.1.93), encoded by NRG857_21565. KEGG R00837, R06113.
- beta-D-glucose 1-phosphate(2-) <-> beta-D-glucose 6-phosphate(2-) in the intracellular. beta-D-Glucose 1-phosphate 1,6-phosphomutase (EC 5.4.2.6), encoded by NRG857_06760 or MetaCyc_GI9V_1377_MONOMER. KEGG R02728.
- sucrose + phosphate <-> beta-D-fructofuranose + alpha-D-glucose 1-phosphate(2-) in the intracellular. sucrose:phosphate alpha-D-glucosyltransferase (EC 2.4.1.7), encoded by NRG857_06720 or MetaCyc_GI9V_1369_MONOMER. KEGG R00803, R06034.
- H(+) + ADP + beta-D-fructofuranose 6-phosphate(2-) <-> beta-D-fructofuranose + ATP in the intracellular. ATP:D-fructose 6-phosphotransferase (EC 2.7.1.1, 2.7.1.4), encoded by NRG857_01850 or NRG857_18180. KEGG R00760, R00867.
- sucrose + H2O <-> beta-D-fructofuranose + alpha-D-glucose in the intracellular. sucrose alpha-glucohydrolase (EC 3.2.1.20, 3.2.1.21, 3.2.1.22, 3.2.1.26, 3.2.1.48), encoded by NRG857_01890. KEGG R00802, R06088.
- H(+) + alpha-D-glucose 6-phosphate(2-) + ADP <-> ATP + alpha-D-glucose in the intracellular. ATP:alpha-D-glucose 6-phosphotransferase (EC 2.7.1.1, 2.7.1.2), encoded by NRG857_12000. KEGG R01786.
- H2O + D-glucoside <-> a primary alcohol + alpha-D-glucose in the intracellular. D-Glucoside glucohydrolase (EC 3.2.1.21), encoded by NRG857_10820. KEGG R03527.
- acceptor beta-D-glucuronoside + H2O <-> D-glucopyranuronate + a primary alcohol in the intracellular. beta-D-glucuronoside glucuronosohydrolase (EC 3.2.1.31), encoded by NRG857_08100. KEGG R01478.
- maltose + H2O <-> 2 alpha-D-glucose in the intracellular. maltose glucohydrolase (EC 3.2.1.20), encoded by NRG857_01890 or NRG857_16910. KEGG R00028, R06084.
- H2O + alpha-D-glucose 6-phosphate(2-) <-> phosphate + alpha-D-glucose in the intracellular. alpha-D-Glucose 6-phosphate phosphohydrolase (EC 3.1.3.9), encoded by NRG857_12000. KEGG R01788.
- alpha-D-glucose 1,6-bisphosphate(4-) + alpha-D-glucose <-> 2 alpha-D-glucose 1-phosphate(2-) in the intracellular. D-Glucose-1-phosphate:D-glucose-1-phosphate 6-phosphotransferase (EC 2.7.1.41), encoded by NRG857_04860. KEGG R00960.
- H(+) + UDP + alpha,alpha-trehalose 6-phosphate(2-) <-> alpha-D-glucose 6-phosphate(2-) + UDP-D-glucose(2-) in the intracellular. UDPglucose:D-glucose-6-phosphate 1-alpha-D-glucosyltransferase (EC 2.4.1.15), encoded by NRG857_09490 or MetaCyc_GI9V_1918_MONOMER. KEGG R02737, R06226.
- H2O + UDP-D-glucose(2-) + 2 NAD(+) <-> 3 H(+) + 2 NADH(2-) + UDP-alpha-D-glucuronate(3-) in the intracellular. UDP-glucose:NAD+ 6-oxidoreductase (EC 1.1.1.22), encoded by NRG857_10340 or MetaCyc_GI9V_2090_MONOMER. KEGG R00286.
- UDP + Cellulose <-> UDP-D-glucose(2-) + Cellulose in the intracellular. UDP-glucose:glycogen 4-alpha-D-glucosyltransferase (EC 2.4.1.12), encoded by NRG857_17555. KEGG R02889, R06023.
- H2O + Cellulose <-> beta-D-glucose + Cellulose in the intracellular. 1,4-beta-D-Glucan glucohydrolase (EC 3.2.1.21), encoded by NRG857_10820. KEGG R02887, R06077.
- H2O + cellobiose <-> 2 beta-D-glucose in the intracellular. cellobiose glucohydrolase (EC 3.2.1.21), encoded by NRG857_10820. KEGG R00026.
- H2O + Cellulose <-> cellobiose + Cellulose in the intracellular. 1,4-(1,3;1,4)-beta-D-Glucan 4-glucanohydrolase (EC 3.2.1.4, 3.2.1.91), encoded by NRG857_17545. KEGG R02886.
- H2O + a pectin <-> methanol + Pectate in the intracellular. Pectin pectylhydrolase (EC 3.1.1.11), encoded by NRG857_03430. KEGG R02362, R06250.
- H2O + alpha,alpha-trehalose 6-phosphate(2-) <-> alpha,alpha-trehalose + phosphate in the intracellular. Trehalose-6-phosphate phosphohydrolase (EC 3.1.3.12), encoded by NRG857_09495 or MetaCyc_GI9V_1919_MONOMER. KEGG R02778, R06228.
- 2 H(+) + alpha,alpha-trehalose 6-phosphate(2-) + Protein histidine <-> alpha,alpha-trehalose + Protein N(pi)-phospho-L-histidine in the intracellular. R02780 (EC 2.7.1.69), encoded by NRG857_12120 or NRG857_21570. KEGG R02780, R06229.
- 2 H(+) + maltose 6'-phosphate(2-) + Protein histidine <-> maltose + Protein N(pi)-phospho-L-histidine in the intracellular. Protein-N(pai)-phosphohistidine:sugar N(pai)-phosphotransferase (EC 2.7.1.69), encoded by NRG857_08120 or NRG857_12120 or NRG857_13905. KEGG R04111, R06236.

Genes: NRG857_20110, MetaCyc_GI9V_4097_MONOMER, NRG857_03110, MetaCyc_GI9V_638_MONOMER, NRG857_12000, NRG857_08100, NRG857_06350, NRG857_10385, MetaCyc_GI9V_1294_MONOMER, MetaCyc_GI9V_2099_MONOMER, NRG857_10340, MetaCyc_GI9V_2090_MONOMER, NRG857_03430, NRG857_01850, NRG857_18180, NRG857_13615, NRG857_10820, NRG857_01890, NRG857_17545, NRG857_17555, NRG857_09490, MetaCyc_GI9V_1918_MONOMER, NRG857_17020, MetaCyc_GI9V_3451_MONOMER, NRG857_17030, NRG857_09495, MetaCyc_GI9V_1919_MONOMER, NRG857_06135, NRG857_17485, NRG857_21565, NRG857_06760, MetaCyc_GI9V_1377_MONOMER, NRG857_09625, NRG857_17780, NRG857_16910, NRG857_16915, NRG857_17010, NRG857_17015, NRG857_06720, MetaCyc_GI9V_1369_MONOMER, NRG857_12120, NRG857_21570, NRG857_08120, NRG857_13905, NRG857_17025, NRG857_04860

Subsystem: Starch and sucrose metabolism